Cardiolipin Biosynthesis CL(a-13:0/15:0/18:0/i-22:0) (SMP0311191)

Organism: Mus musculus
Category: Metabolite Pathway / Metabolic

Summary
Cardiolipin (CL) is an important component of the inner mitochondrial membrane where it constitutes about 20% of the total lipid composition. It is essential for the optimal function of numerous enzymes that are involved in mitochondrial energy metabolism (Wikipedia). Cardiolipin biosynthesis occurs mainly in the mitochondria, but there also exists an alternative synthesis route for CDP-diacylglycerol that takes place in the endoplasmic reticulum. This second route may supplement this pathway. All membrane-localized enzymes are coloured dark green in the image. First, dihydroxyacetone phosphate (or glycerone phosphate) from glycolysis is used by the cytosolic enzyme glycerol-3-phosphate dehydrogenase [NAD(+)] to synthesize sn-glycerol 3-phosphate. Second, the mitochondrial outer membrane enzyme glycerol-3-phosphate acyltransferase esterifies an acyl-group to the sn-1 position of sn-glycerol 3-phosphate to form 1-acyl-sn-glycerol 3-phosphate (lysophosphatidic acid or LPA). Third, the enzyme 1-acyl-sn-glycerol-3-phosphate acyltransferase converts LPA into phosphatidic acid (PA or 1,2-diacyl-sn-glycerol 3-phosphate) by esterifying an acyl-group to the sn-2 position of the glycerol backbone. PA is then transferred to the inner mitochondrial membrane to continue cardiolipin synthesis. Fourth, magnesium-dependent phosphatidate cytidylyltransferase catalyzes the conversion of PA into CDP-diacylglycerol. Fifth, CDP-diacylglycerol--glycerol-3-phosphate 3-phosphatidyltransferase synthesizes phosphatidylglycerophosphate (PGP). Sixth, phosphatidylglycerophosphatase and protein-tyrosine phosphatase dephosphorylates PGP to form phosphatidylglycerol (PG). Last, cardiolipin synthase catalyzes the synthesis of cardiolipin by transferring a phosphatidyl group from a second CDP-diacylglycerol to PG. It requires a divalent metal cation cofactor.

References
PMID 3027100, PMID 3755721, PMID 3015943, PMID 1721057, PMID 16682971, PMID 16141072